One subsystem of AGORA2 Staphylococcus epidermidis 41tr, a genome-scale metabolic model of Staphylococcus epidermidis 41tr, version 2.01: 7 reactions and 8 genes.

1. 1-pyrroline-5-carboxylate dehydrogenase, EC 1.5.1.12
   1-Pyrroline-5-carboxylate + 2 H2O + NAD+ → L-glutamate + H+ + NADH  (cytosol)
   Genes: H700_RS08045

2. Glutamine Synthetase, EC 6.3.1.2
   ATP + L-glutamate + Ammonium → ADP + L-glutamine + H+ + phosphate  (cytosol)
   Genes: 1294271.3.420_18.peg

3. L-Glutamate:NADP+ oxidoreductase (transaminating), EC 1.4.1.13
   2 L-glutamate + NADP+ ⇌ 2-Oxoglutarate + L-glutamine + H+ + NADPH  (cytosol)
   Genes: H700_RS03780 and H700_RS03785

4. D-alanine transaminase, EC 2.6.1.21
   2-Oxoglutarate + D-alanine ⇌ D-Glutamate + Pyruvate  (cytosol)
   Genes: H700_RS03975

5. glutamate racemase, EC 5.1.1.3
   D-Glutamate ⇌ L-glutamate  (cytosol)
   Genes: 1294271.3.38.peg

6. glutamate synthase (NADH2), EC 1.4.1.13
   2-Oxoglutarate + L-glutamine + H+ + NADH → 2 L-glutamate + NAD+  (cytosol)
   Genes: 1294271.3.787_1.peg or 1294271.3.788_2.peg

7. 1-pyrroline-5-carboxylate dehydrogenase, EC 1.5.1.12
   L-Glutamate 5-semialdehyde + H2O + NAD+ → L-glutamate + 2 H+ + NADH  (cytosol)
   Genes: H700_RS08045

Subsystem: Glutamate metabolism